Pathway: Galactose metabolism - Staphylococcus aureus subsp. aureus ED133
KEGG pathway sue00052
Organism: Staphylococcus aureus subsp. aureus ED133 (Prokaryotes > Bacteria > Bacilli > Staphylococcus)
Genes are placed on KEGG's reference pathway by orthology. The organism may not use every step.
Class: Metabolism > Carbohydrate metabolism

[Galactose degradation, Leloir pathway, galactose => alpha-D-glucose-1P (module M00632, partly present)]
(1) D-Galactose <=> alpha-D-Galactose (R10619, EC 5.1.3.3). Catalysed by aldose 1-epimerase: SAOV_2379c.
(2) alpha-D-Galactose => alpha-D-Galactose 1-phosphate. Reaction R01092. No gene is listed for this step.
(3) alpha-D-Galactose 1-phosphate + UDP-glucose <=> UDP-alpha-D-galactose + D-Glucose 1-phosphate. Reaction R00955. No gene is listed for this step.
(4) UDP-alpha-D-galactose <=> UDP-glucose. UDP-glucose <=> UDP-alpha-D-galactose (R00291, EC 5.1.3.2). Catalysed by UDP-glucose 4-epimerase: SAOV_0076.

[Further reactions]
* D-Tagatose 6-phosphate <=> D-Tagatose 1,6-bisphosphate. D-Tagatose 6-phosphate + ATP <=> D-Tagatose 1,6-bisphosphate + ADP (R03236, EC 2.7.1.11, 2.7.1.144). Catalysed by 6-phosphofructokinase 1: pfkA (SAOV_1686); tagatose 6-phosphate kinase: SAOV_2240c.
* D-Tagatose 1,6-bisphosphate <=> Glycerone phosphate + D-Glyceraldehyde 3-phosphate (R01069, EC 4.1.2.40). Catalysed by tagatose 1,6-diphosphate aldolase: SAOV_2239c.
* D-Tagatose 6-phosphate <=> D-Tagatose 1,6-bisphosphate. CTP + D-Tagatose 6-phosphate <=> CDP + D-Tagatose 1,6-bisphosphate (R03237, EC 2.7.1.11). Catalysed by 6-phosphofructokinase 1: pfkA.
* D-Tagatose 6-phosphate <=> D-Tagatose 1,6-bisphosphate. UTP + D-Tagatose 6-phosphate <=> UDP + D-Tagatose 1,6-bisphosphate (R03238, EC 2.7.1.11). Catalysed by 6-phosphofructokinase 1: pfkA.
* D-Tagatose 6-phosphate <=> D-Tagatose 1,6-bisphosphate. ITP + D-Tagatose 6-phosphate <=> IDP + D-Tagatose 1,6-bisphosphate (R03239, EC 2.7.1.11). Catalysed by 6-phosphofructokinase 1: pfkA.
* Galactitol => Galactitol 1-phosphate. Galactitol + Protein N(pi)-phospho-L-histidine <=> Galactitol 1-phosphate + Protein histidine (R05570, EC 2.7.1.200). Catalysed by galactitol PTS system EIIA component: SAOV_0183; galactitol PTS system EIIB component: SAOV_0184; galactitol PTS system EIIC component: SAOV_0186.
* alpha-D-Glucose <=> alpha-D-Glucose 6-phosphate. ATP + alpha-D-Glucose <=> ADP + alpha-D-Glucose 6-phosphate (R01786, EC 2.7.1.2). Catalysed by glucokinase: SAOV_1547.
* Lactose => Lactose 6'-phosphate. Protein N(pi)-phospho-L-histidine + Lactose <=> Protein histidine + Lactose 6'-phosphate (R04393, EC 2.7.1.207). Catalysed by lactose PTS system EIIA component: SAOV_2238c; lactose PTS system EIICB component: SAOV_2237c.
* Lactose 6'-phosphate => D-Galactose 6-phosphate. Lactose 6'-phosphate + H2O <=> beta-D-Glucose + D-Galactose 6-phosphate (R03256, EC 3.2.1.85). Catalysed by 6-phospho-beta-galactosidase: SAOV_2236c.
* D-Galactose 6-phosphate <=> D-Tagatose 6-phosphate (R03240, EC 5.3.1.26). Catalysed by galactose-6-phosphate isomerase: SAOV_2241c, SAOV_2242c.
* Sucrose => D-Glucose + D-Fructose. Sucrose + H2O <=> D-Fructose + D-Glucose (R00801, EC 3.2.1.20, 3.2.1.26). Catalysed by alpha-glucosidase: malA (SAOV_1509); beta-fructofuranosidase: SAOV_2078c.
* Raffinose => Melibiose. Raffinose + H2O <=> Melibiose + D-Fructose (R02410, EC 3.2.1.26). Catalysed by beta-fructofuranosidase: SAOV_2078c.
* Stachyose => D-Gal alpha 1->6D-Gal alpha 1->6D-Glucose. Stachyose + H2O <=> D-Gal alpha 1->6D-Gal alpha 1->6D-Glucose + D-Fructose (R03635, EC 3.2.1.26). Catalysed by beta-fructofuranosidase: SAOV_2078c.
* D-Glucose 1-phosphate <=> UDP-glucose. UTP + D-Glucose 1-phosphate <=> Diphosphate + UDP-glucose (R00289, EC 2.7.7.9). Catalysed by UTP--glucose-1-phosphate uridylyltransferase: SAOV_2541c.
* D-Glucose 1-phosphate <=> alpha-D-Glucose 6-phosphate (R00959, EC 5.4.2.2). Catalysed by phosphoglucomutase: SAOV_2537.
